Path2Models BMID000000142688: Valine, leucine and isoleucine biosynthesis
Organism: Tepidanaerobacter acetatoxydans (strain DSM 21804 / JCM 16047 / Re1)
24 reactions and 14 genes.
The model assigns no subsystems; reactions are grouped by the KEGG pathway of their KEGG reaction, so a group may be only a fragment of its pathway. Arrows are two-way because the pipeline did not curate directions.

1. R03898 (MNXR15483_i), EC 4.2.1.35
   H2O + citraconate(2-) <=> D-erythro-3-methylmalate(2-)  (intracellular)
   Genes: TEPIRE1_22330 or TEPIRE1_22340 or TEPIRE1_26350 or TEPIRE1_4450 or TEPIRE1_4460

2. (2R,3S)-3-methylmalate:NAD+ oxidoreductase (MNXR14719_i), EC 1.1.1.85, 1.1.1.n5
   NADH(2-) + CO(2) + 2-oxobutanoate <=> D-erythro-3-methylmalate(2-) + NAD(+)  (intracellular)
   Genes: TEPIRE1_22320

3. 3-Isopropylmalate:NAD+ oxidoreductase (MNXR3132_i), EC 1.1.1.85
   H(+) + NADH(2-) + (2S)-2-isopropyl-3-oxosuccinate(2-) <=> NAD(+) + (2R,3S)-3-isopropylmalate(2-)  (intracellular)
   Genes: TEPIRE1_22320

4. 3-Isopropylmalate hydro-lyase (MNXR3133_i), EC 4.2.1.33
   (2R,3S)-3-isopropylmalate(2-) <=> 2-isopropylmaleate(2-) + H2O  (intracellular)
   Genes: TEPIRE1_22330 or TEPIRE1_22340 or TEPIRE1_26350 or TEPIRE1_4450 or TEPIRE1_4460

5. 2-Isopropylmalate hydro-lyase (MNXR3134_i), EC 4.2.1.33
   (2S)-2-isopropylmalate(2-) <=> 2-isopropylmaleate(2-) + H2O  (intracellular)
   Genes: TEPIRE1_22330 or TEPIRE1_22340 or TEPIRE1_26350 or TEPIRE1_4450 or TEPIRE1_4460

6. L-leucine:NAD+ oxidoreductase (deaminating) (MNXR5732_i), EC 1.4.1.9
   H(+) + NADH(2-) + NH4(+) + 4-methyl-2-oxopentanoate <=> L-leucine zwitterion + H2O + NAD(+)  (intracellular)
   Genes: TEPIRE1_22300

7. L-Leucine:2-oxoglutarate aminotransferase (MNXR31792_i), EC 2.6.1.42, 2.6.1.6, 2.6.1.67
   4-methyl-2-oxopentanoate + L-glutamate <=> L-leucine zwitterion + 2-oxoglutarate  (intracellular)
   Genes: TEPIRE1_22300

8. L-Valine:2-oxoglutarate aminotransferase (MNXR32586_i), EC 2.6.1.42, 2.6.1.6
   3-methyl-2-oxobutanoate + L-glutamate <=> L-valine zwitterion + 2-oxoglutarate  (intracellular)
   Genes: TEPIRE1_22300

9. L-Isoleucine:2-oxoglutarate aminotransferase (MNXR31743_i), EC 2.6.1.42, 2.6.1.67
   2-oxoglutarate + L-isoleucine zwitterion <=> (S)-3-methyl-2-oxovalerate + L-glutamate  (intracellular)
   Genes: TEPIRE1_22300

10. (R)-2,3-Dihydroxy-3-methylpentanoate hydro-lyase (MNXR1536_i), EC 4.2.1.9
   H2O + (S)-3-methyl-2-oxovalerate <=> (2R,3R)-2,3-dihydroxy-3-methylpentanoate  (intracellular)
   Genes: TEPIRE1_29110

11. (R)-2,3-Dihydroxy-3-methylpentanoate:NADP+ oxidoreductase (isomerizing) (MNXR15892_i), EC 1.1.1.86
   H(+) + (R)-3-hydroxy-3-methyl-2-oxopentanoate + NADPH <=> (2R,3R)-2,3-dihydroxy-3-methylpentanoate + NADP(+)  (intracellular)
   Genes: TEPIRE1_22360

12. (R)-2,3-Dihydroxy-3-methylbutanoate:NADP+ oxidoreductase (isomerizing) (MNXR15675_i), EC 1.1.1.86
   H(+) + 3-hydroxy-3-methyl-2-oxobutanoate + NADPH <=> NADP(+) + 2,3-dihydroxy-3-methylbutanoate  (intracellular)
   Genes: TEPIRE1_22360

13. 2,3-Dihydroxy-3-methylbutanoate hydro-lyase (MNXR1535_i), EC 4.2.1.9
   2,3-dihydroxy-3-methylbutanoate <=> H2O + 3-methyl-2-oxobutanoate  (intracellular)
   Genes: TEPIRE1_29110

14. acetyl-CoA:3-methyl-2-oxobutanoate C-acetyltransferase (thioester-hydrolysing, carboxymethyl-forming) (MNXR3135_i), EC 2.3.3.13, 4.1.3.12
   H2O + acetyl-CoA(4-) + 3-methyl-2-oxobutanoate <=> H(+) + CoA + (2S)-2-isopropylmalate(2-)  (intracellular)
   Genes: TEPIRE1_22350

15. L-Valine:pyruvate aminotransferase (MNXR5342_i), EC 2.6.1.66
   3-methyl-2-oxobutanoate + L-alanine zwitterion <=> L-valine zwitterion + pyruvate  (intracellular)
   Genes: TEPIRE1_22300

16. pyruvate:2-oxobutanoate acetaldehydetransferase (decarboxylating) (MNXR385_i), EC 2.2.1.6, 4.1.3.18
   H(+) + 2-oxobutanoate + pyruvate <=> (S)-2-hydroxy-2-ethyl-3-oxobutanoate + CO(2)  (intracellular)
   Genes: TEPIRE1_22310 or TEPIRE1_22370 or TEPIRE1_22380

17. (S)-2-Aceto-2-hydroxybutanoate:NADP+ oxidoreductase (isomerizing) (MNXR15893_i), EC 1.1.1.86, 5.4.99.3
   (S)-2-hydroxy-2-ethyl-3-oxobutanoate <=> (R)-3-hydroxy-3-methyl-2-oxopentanoate  (intracellular)
   Genes: TEPIRE1_22360

18. pyruvate:pyruvate acetaldehydetransferase (decarboxylating) (MNXR392_i), EC 2.2.1.6, 4.1.3.18
   H(+) + 2 pyruvate <=> CO(2) + 2-acetyllactate  (intracellular)
   Genes: TEPIRE1_22310 or TEPIRE1_22370 or TEPIRE1_22380

19. 2-Acetolactate methylmutase (MNXR6714_i), EC 1.1.1.86, 5.4.99.3
   3-hydroxy-3-methyl-2-oxobutanoate <=> 2-acetyllactate  (intracellular)
   Genes: TEPIRE1_22360

20. R01652 (MNXR3962_i), EC 1.1.1.85
   H(+) + (2S)-2-isopropyl-3-oxosuccinate(2-) <=> CO(2) + 4-methyl-2-oxopentanoate  (intracellular)
   Genes: TEPIRE1_22320

21. L-Valine:NAD+ oxidoreductase(deaminating) (MNXR14818_i), EC 1.4.1.23, 1.4.1.9
   H(+) + NADH(2-) + NH4(+) + 3-methyl-2-oxobutanoate <=> L-valine zwitterion + H2O + NAD(+)  (intracellular)
   Genes: TEPIRE1_22300

22. L-Isoleucine:NAD+ oxidoreductase(deaminating) (MNXR14982_i), EC 1.4.1.9
   H2O + L-isoleucine zwitterion + NAD(+) <=> H(+) + NADH(2-) + NH4(+) + (S)-3-methyl-2-oxovalerate  (intracellular)
   Genes: TEPIRE1_22300

23. L-threonine ammonia-lyase (2-oxobutanoate-forming) (MNXR5058_i), EC 4.3.1.19
   NH4(+) + 2-oxobutanoate <=> L-threonine zwitterion  (intracellular)
   Genes: TEPIRE1_1860

24. (R)-2-Methylmalate hydro-lyase (MNXR7636_i), EC 4.2.1.35
   H2O + citraconate(2-) <=> D-citramalate(2-)  (intracellular)
   Genes: TEPIRE1_22330 or TEPIRE1_22340 or TEPIRE1_26350 or TEPIRE1_4450 or TEPIRE1_4460